Pathway: Thiamine metabolism - Labrenzia sp. VG12
KEGG pathway labr00730
Organism: Labrenzia sp. VG12 (Prokaryotes > Bacteria > Alphaproteobacteria > Labrenzia)
The steps and any description are KEGG's general ones. This genome's genes are matched to them by orthology.
Class: Metabolism > Metabolism of cofactors and vitamins

## Thiamine salvage pathway, HMP/HET => TMP (module M00899, complete in this genome)
(1) 5-(2-Hydroxyethyl)-4-methylthiazole => 4-Methyl-5-(2-phosphooxyethyl)thiazole. ATP + 5-(2-Hydroxyethyl)-4-methylthiazole <=> ADP + 4-Methyl-5-(2-phosphooxyethyl)thiazole (R04448, EC 2.7.1.50). Catalysed by hydroxyethylthiazole kinase: CHH27_10455.
(2) New starting compound: 4-Amino-5-hydroxymethyl-2-methylpyrimidine => 4-Amino-2-methyl-5-(phosphooxymethyl)pyrimidine. ATP + 4-Amino-5-hydroxymethyl-2-methylpyrimidine <=> ADP + 4-Amino-2-methyl-5-(phosphooxymethyl)pyrimidine (R03471, EC 2.7.1.49). Catalysed by hydroxymethylpyrimidine/phosphomethylpyrimidine kinase: thiD (CHH27_10450).
(3) 4-Amino-2-methyl-5-(phosphooxymethyl)pyrimidine => 4-Amino-5-hydroxymethyl-2-methylpyrimidine diphosphate. ATP + 4-Amino-2-methyl-5-(phosphooxymethyl)pyrimidine <=> ADP + 4-Amino-5-hydroxymethyl-2-methylpyrimidine diphosphate (R04509, EC 2.7.4.7). Catalysed by hydroxymethylpyrimidine/phosphomethylpyrimidine kinase: thiD.
(4) 4-Amino-5-hydroxymethyl-2-methylpyrimidine diphosphate + 4-Methyl-5-(2-phosphooxyethyl)thiazole => Thiamin monophosphate. 4-Amino-5-hydroxymethyl-2-methylpyrimidine diphosphate + 4-Methyl-5-(2-phosphooxyethyl)thiazole <=> Diphosphate + Thiamin monophosphate (R03223, EC 2.5.1.3). Catalysed by thiamine-phosphate pyrophosphorylase: CHH27_15990, CHH27_03755.

## Thiamine biosynthesis, prokaryotes, AIR (+ DXP/glycine) => TMP/TPP (module M00895, partly present)
(1) Sulfur-carrier protein => Adenylyl-[sulfur-carrier protein]. Reaction R07459. No gene is listed for this step.
(2) Adenylyl-[sulfur-carrier protein] => Thiocarboxy-[sulfur-carrier protein]. Reaction R07461. No gene is listed for this step.
(3) New starting compound: Glycine => Iminoglycine. Glycine + Oxygen <=> Iminoglycine + Hydrogen peroxide (R07463, EC 1.4.3.19). Catalysed by glycine oxidase: thiO (CHH27_03740).
(4) 1-Deoxy-D-xylulose 5-phosphate + Iminoglycine + Thiocarboxy-[sulfur-carrier protein] => 2-[(2R,5Z)-2-Carboxy-4-methylthiazol-5(2H)-ylidene]ethyl phosphate. 1-Deoxy-D-xylulose 5-phosphate + Iminoglycine + Thiocarboxy-[sulfur-carrier protein] <=> 2-[(2R,5Z)-2-Carboxy-4-methylthiazol-5(2H)-ylidene]ethyl phosphate + Sulfur-carrier protein + 2 H2O (R10247, EC 2.8.1.10). Catalysed by thiazole synthase: CHH27_03750.
(5) 2-[(2R,5Z)-2-Carboxy-4-methylthiazol-5(2H)-ylidene]ethyl phosphate => 2-(2-Carboxy-4-methylthiazol-5-yl)ethyl phosphate. Reaction R09977. No gene is listed for this step.
(6) New starting compound: Aminoimidazole ribotide => 4-Amino-2-methyl-5-(phosphooxymethyl)pyrimidine. Aminoimidazole ribotide + S-Adenosyl-L-methionine <=> 4-Amino-2-methyl-5-(phosphooxymethyl)pyrimidine + 5'-Deoxyadenosine + L-Methionine + Formate + CO (R03472, EC 4.1.99.17). Catalysed by phosphomethylpyrimidine synthase: CHH27_18560.
(7) 4-Amino-2-methyl-5-(phosphooxymethyl)pyrimidine => 4-Amino-5-hydroxymethyl-2-methylpyrimidine diphosphate. Reaction R04509 (thiD), as in step 3 of module M00899.
(8) 4-Amino-5-hydroxymethyl-2-methylpyrimidine diphosphate + 2-(2-Carboxy-4-methylthiazol-5-yl)ethyl phosphate => Thiamin monophosphate. 4-Amino-5-hydroxymethyl-2-methylpyrimidine diphosphate + 2-(2-Carboxy-4-methylthiazol-5-yl)ethyl phosphate <=> Thiamin monophosphate + Diphosphate + CO2 (R10712, EC 2.5.1.3). Catalysed by thiamine-phosphate pyrophosphorylase: CHH27_15990, CHH27_03755.
(9) Thiamin monophosphate => Thiamin diphosphate. ATP + Thiamin monophosphate <=> ADP + Thiamin diphosphate (R00617, EC 2.7.4.16). Catalysed by thiamine-monophosphate kinase: thiL (CHH27_02285).

## Further reactions
- Thiamin monophosphate => Thiamine. Thiamin monophosphate + H2O <=> Thiamine + Orthophosphate (R02135, EC 3.1.3.100). Catalysed by ribosome biogenesis GTPase / thiamine phosphate phosphatase: rsgA (CHH27_20080).
- Thiamin diphosphate => Thiamin monophosphate. Thiamin diphosphate + H2O <=> Thiamin monophosphate + Orthophosphate (R00615, EC 3.6.1.-). Catalysed by ribosome biogenesis GTPase / thiamine phosphate phosphatase: rsgA.
- Thiamin diphosphate => Thiamin triphosphate. Thiamin diphosphate + ADP <=> Thiamin triphosphate + AMP (R11319, EC 2.7.4.3). Catalysed by adenylate kinase: CHH27_07795.
- Thiamine => 4-Amino-5-hydroxymethyl-2-methylpyrimidine + 5-(2-Hydroxyethyl)-4-methylthiazole. Thiamine + H2O <=> 4-Amino-5-hydroxymethyl-2-methylpyrimidine + 5-(2-Hydroxyethyl)-4-methylthiazole + H+ (R02133, EC 3.5.99.2). Catalysed by thiaminase (transcriptional activator TenA): tenA (CHH27_05205), CHH27_17630.
- 4-Amino-5-aminomethyl-2-methylpyrimidine => 4-Amino-5-hydroxymethyl-2-methylpyrimidine. 4-Amino-5-aminomethyl-2-methylpyrimidine + H2O <=> 4-Amino-5-hydroxymethyl-2-methylpyrimidine + Ammonia (R09993, EC 3.5.99.2). Catalysed by thiaminase (transcriptional activator TenA): tenA, CHH27_17630.
- D-Glyceraldehyde 3-phosphate + Pyruvate => 1-Deoxy-D-xylulose 5-phosphate. Pyruvate + D-Glyceraldehyde 3-phosphate <=> 1-Deoxy-D-xylulose 5-phosphate + CO2 (R05636, EC 2.2.1.7). Catalysed by 1-deoxy-D-xylulose-5-phosphate synthase: CHH27_26405.
- [Enzyme]-cysteine + L-Cysteine => [Enzyme]-S-sulfanylcysteine. [Enzyme]-cysteine + L-Cysteine <=> [Enzyme]-S-sulfanylcysteine + L-Alanine (R07460, EC 2.8.1.7). Catalysed by cysteine desulfurase: CHH27_05165.

## Modules complete in this genome
- Thiamine salvage pathway, HMP/HET => TMP (M00899)
